P1_B12 (Mvgnu/glyclact): Iron uptake and metabolism
Organism: an organism or community that the file does not name
9 reactions and 8 genes.
The model file names no subsystems; reactions are grouped by the subsystem or pathway that their identifiers have in BiGG, VMH, KEGG or MetaCyc, so a group may be only a fragment of its pathway.

1. Carboxymycobactin transport via ton system  extracellular
   Iron(III) chelated carboxymycobactin T (R=8 carbon, final carbon is carboxyl group) [extracellular space] + H+ [periplasm] → Iron(III) chelated carboxymycobactin T (R=8 carbon, final carbon is carboxyl group) [periplasm] + H+ [cytosol]
   Genes: BKBDPBAP_01562 and BKBDPBAP_01563

2. Carboxymycobactin transport via ABC system  periplasm
   ATP [cytosol] + Iron(III) chelated carboxymycobactin T (R=8 carbon, final carbon is carboxyl group) [periplasm] + H2O [cytosol] → ADP [cytosol] + Iron(III) chelated carboxymycobactin T (R=8 carbon, final carbon is carboxyl group) [cytosol] + H+ [cytosol] + Phosphate [cytosol]
   Genes: BKBDPBAP_01858 and BKBDPBAP_01859 and BKBDPBAP_01860

3. Carboxymycobactin secretion  to periplasm
   Carboxymycobactin T (R=8 carbon, final carbon is carboxyl group) [cytosol] + H+ [periplasm] → Carboxymycobactin T (R=8 carbon, final carbon is carboxyl group) [periplasm] + H+ [cytosol]

4. Carboxymycobactin secretion  to extracellular
   Carboxymycobactin T (R=8 carbon, final carbon is carboxyl group) [periplasm] + H+ [periplasm] → Carboxymycobactin T (R=8 carbon, final carbon is carboxyl group) [extracellular space] + H+ [cytosol]

5. Iron transport from ferric dicitrate via ABC system  periplasm
   ATP [cytosol] + Fe(III)dicitrate [periplasm] + H2O [cytosol] → ADP [cytosol] + Fe(III)dicitrate [cytosol] + H+ [cytosol] + Phosphate [cytosol]
   Genes: BKBDPBAP_01858 and BKBDPBAP_01859 and BKBDPBAP_01860

6. Ferrypioverdine  Pputida specific  Ton dependent transport
   Ferrypyoverdine P putida KT2440 specific [extracellular space] + H+ [periplasm] → Ferrypyoverdine P putida KT2440 specific [periplasm] + H+ [cytosol]
   Genes: BKBDPBAP_01562 and BKBDPBAP_01563

7. Ferrypyoverdine  dissociation reduction  Pputida specific
   2 Ferrypyoverdine P putida KT2440 specific + Reduced pyrroloquinoline-quinone ⇌ 2 Fe2+ + 2 H+ + Pyrroloquinoline-quinone + 2 Pyoverdine P putida specific  (periplasm)

8. Pyoverdine export system
   ATP [cytosol] + H2O [cytosol] + Pyoverdine P putida specific [periplasm] → ADP [cytosol] + H+ [cytosol] + Phosphate [cytosol] + Pyoverdine P putida specific [extracellular space]
   Genes: BKBDPBAP_02123 and BKBDPBAP_02176 and BKBDPBAP_02177

9. Ferripyoverdine complex formation  P putida KT2440 specific
   Iron (Fe3+) + Pyoverdine P putida specific ⇌ Ferrypyoverdine P putida KT2440 specific  (extracellular space)
   Genes: none (spontaneous)